One subsystem of Gut microbiome atlas model msp_0263, a genome-scale metabolic model of Bifidobacterium adolescentis (metagenomic species pangenome msp_0263): 19 reactions.
The model file names no subsystems; reactions are grouped by the subsystem or pathway that their identifiers have in BiGG, VMH, KEGG or MetaCyc, so a group may be only a fragment of its pathway.

1. NAD+ phosphohydrolase, EC 3.6.1.22, 3.6.1.9
   H2O + NAD => AMP + Nicotinamide ribonucleotide  (cytosol)

2. ATP:nicotinamide-nucleotide adenylyltransferase, EC 2.7.7.1, 2.7.7.18
   ATP + Nicotinamide ribonucleotide <=> NAD + PPi  (cytosol)

3. Nicotinamide-D-ribonucleotide amidohydrolase, EC 3.5.1.42
   H2O + Nicotinamide ribonucleotide => NH3 + Nicotinate ribonucleotide  (cytosol)

4. Nicotinate D-ribonucleotide:pyrophosphate phosphoribosyltransferase, EC 2.4.2.11
   PPi + Nicotinate ribonucleotide <=> H+ + PRPP + Niacin  (cytosol)

5. ATP:nicotinamide-nucleotide adenylyltransferase, EC 2.7.7.1, 2.7.7.18
   ATP + Nicotinate ribonucleotide <=> PPi + Deamido-NAD  (cytosol)

6. Deamino-NAD+:ammonia ligase (AMP-forming), EC 6.3.1.5
   ATP + NH3 + Deamido-NAD => NAD + PPi + AMP  (cytosol)

7. Deamido-NAD+:L-glutamine amido-ligase (AMP-forming), EC 6.3.5.1
   H2O + ATP + L-Glutamine + Deamido-NAD => NAD + PPi + AMP + L-Glutamate  (cytosol)

8. Deamino-NAD+ nucleotidohydrolase, EC 3.6.1.9, 3.6.1.22
   H2O + Deamido-NAD => AMP + Nicotinate ribonucleotide  (cytosol)

9. Nicotinate D-ribonucleotide phosphohydrolase, EC 3.1.3.5
   H2O + Nicotinate ribonucleotide => Phosphate + H+ + Nicotinate D-ribonucleoside  (cytosol)

10. Nicotinamide ribonucleotide phosphohydrolase, EC 3.1.3.5
   H2O + Nicotinamide ribonucleotide => Phosphate + H+ + N-Ribosylnicotinamide  (cytosol)

11. N-Ribosylnicotinamide ribohydrolase, EC 3.2.2.1
   H2O + N-Ribosylnicotinamide => H+ + D-Ribose + Nicotinamide  (cytosol)

12. Nicotinamide amidohydrolase, EC 3.5.1.19
   H2O + Nicotinamide => NH3 + Niacin  (cytosol)

13. ATP:NAD+ 2'-phosphotransferase, EC 2.7.1.23
   ATP + NAD => NADP + ADP  (cytosol)

14. NADPH:NAD+ oxidoreductase (B-specific), EC 1.6.1.1, 1.6.1.2
   NAD + NADPH <=> NADH + NADP  (cytosol)

15. 2,3-Dimethylmalate pyruvate-lyase, EC 4.1.3.32
   2,3-Dimethylmalate => Pyruvate + Propionate  (cytosol)

16. Pyrazinamidase, EC 3.5.1.-
   H2O + Maleamate => NH3 + Maleate  (cytosol)

17. L-aspartate:NADP+ oxidoreductase (deaminating), EC 1.4.1.21
   NADP + L-Aspartate => NADPH + 2 H+ + Iminoaspartate  (cytosol)

18. quinolinate synthase, EC 2.5.1.72
   Glycerone-phosphate + Iminoaspartate => 2 H2O + Phosphate + H+ + Quinolinate  (cytosol)

19. L-aspartate:NAD+ oxidoreductase (deaminating), EC 1.4.1.21
   NAD + L-Aspartate => NADH + 2 H+ + Iminoaspartate  (cytosol)

Subsystem: Nicotinate and nicotinamide metabolism